Valine, leucine, and isoleucine metabolism in Streptococcus pneumoniae 2072047
Subsystem of AGORA2 Streptococcus pneumoniae 2072047, a genome-scale metabolic model of Streptococcus pneumoniae 2072047, version 2.01. It holds 22 reactions and 12 genes.

- (R)-2,3-Dihydroxy-3-methylbutanoate -> 3-methyl-2-oxobutanoate + H2O in the cytosol. dihydroxy-acid dehydratase (2,3-dihydroxy-3-methylbutanoate) (EC 4.2.1.9), encoded by 914136.3.2205.peg.
- 3-Carboxy-3-hydroxy-4-methylpentanoate + CoA + H+ <-> 3-methyl-2-oxobutanoate + Acetyl-CoA + H2O in the cytosol. 3-methyl-2-oxobutanoate synthase (EC 2.3.3.13, 4.1.3.12), encoded by 914136.3.1295.peg.
- 2-Oxoglutarate + L-valine <-> 3-methyl-2-oxobutanoate + L-glutamate in the cytosol. Valine Transaminase (EC 2.6.1.42, 2.6.1.6), encoded by 914136.3.826_18.peg.
- 2-Oxoglutarate + L-isoleucine <-> 3-methyl-2-oxopentanoate + L-glutamate in the cytosol. Isoleucine Transaminase (EC 2.6.1.42), encoded by 914136.3.826_18.peg.
- 3-methyl-2-oxopentanoate + CoA + NAD+ -> 2-methylbutanoyl-CoA(4-) + CO2 + NADH in the cytosol. 2-oxoisovalerate dehydrogenase (acylating; 3-methyl-2-oxopentanoate) (EC 1.2.1.25), no gene assigned.
- 2-Oxoglutarate + L-leucine <-> 4-methyl-2-oxopentanoate + L-glutamate in the cytosol. Leucine Transaminase (EC 2.6.1.42, 2.6.1.6, 2.6.1.67), encoded by 914136.3.826_18.peg.
- 4-methyl-2-oxopentanoate + CoA + NAD+ <-> CO2 + Isovaleryl-CoA + NADH in the cytosol. 2-oxoisovalerate dehydrogenase (acylating; 4-methyl-2-oxopentaoate) (EC 1.2.1.25), no gene assigned.
- D-erythro-3-Methylmalate + NAD+ -> 2-Oxobutanoate + CO2 + NADH in the cytosol. (2R,3S)-3-methylmalate:NAD+ oxidoreductase, encoded by 914136.3.1293.peg or 914136.3.1294.peg.
- 2-Oxobutanoate + Hydroxy ethyl Thiamin diphosphate <-> (S)-2-Aceto-2-hydroxybutanoate + Thiamine diphosphate in the cytosol. (S)-2-Aceto-2-hydroxybutanoate pyruvate-lyase (carboxylating) (EC 2.2.1.6), encoded by 914136.3.446_6.peg or 914136.3.447_7.peg.
- (S)-2-Aceto-2-hydroxybutanoate <-> (R)-3-Hydroxy-3-methyl-2-oxopentanoate in the cytosol. (S)-2-Aceto-2-hydroxybutanoate isomerase (EC 1.1.1.86, 5.4.99.3), encoded by AMCSP08_RS06610.
- (R)-2,3-Dihydroxy-3-methylpentanoate + NADP+ <-> (R)-3-Hydroxy-3-methyl-2-oxopentanoate + H+ + NADPH in the cytosol. (R)-2,3-Dihydroxy-3-methylpentanoate:NADP+ oxidoreductase (EC 1.1.1.86), encoded by AMCSP08_RS06610.
- (S)-2-Aceto-2-hydroxybutanoate + H+ + NADPH <-> (R)-2,3-Dihydroxy-3-methylpentanoate + NADP+ in the cytosol. ketol-acid reductoisomerase (2-Acetolactate) (EC 1.1.1.86), encoded by 914136.3.448.peg.
- (R)-2,3-Dihydroxy-3-methylpentanoate -> 3-methyl-2-oxopentanoate + H2O in the cytosol. Dihydroxy-acid dehydratase (2,3-dihydroxy-3-methylpentanoate) (EC 4.2.1.9), encoded by 914136.3.2205.peg.
- H+ + Pyruvate + Thiamine diphosphate -> CO2 + Hydroxy ethyl Thiamin diphosphate in the cytosol. pyruvatethiamin diphosphate acetaldehydetransferase (EC 2.2.1.6), encoded by AMCSP08_RS06605 and AMCSP08_RS06600.
- (S)-2-Acetolactate + Thiamine diphosphate <-> Hydroxy ethyl Thiamin diphosphate + Pyruvate in the cytosol. 2-Acetolactate pyruvate-lyase (carboxylating) (EC 2.2.1.6), encoded by 914136.3.446_6.peg or 914136.3.447_7.peg.
- 3-Carboxy-2-hydroxy-4-methylpentanoate + NAD+ <-> 3-Carboxy-4-methyl-2-oxopentanoate + H+ + NADH in the cytosol. 3-isopropylmalate dehydrogenase (EC 1.1.1.85), encoded by 914136.3.1293.peg or 914136.3.1294.peg.
- 3-Carboxy-4-methyl-2-oxopentanoate + H+ -> 4-methyl-2-oxopentanoate + CO2 in the cytosol. 2-Oxo-4-methyl-3-carboxypentanoate decarboxylation (EC 1.1.1.85), no gene assigned.
- 3-Carboxy-2-hydroxy-4-methylpentanoate <-> 2-Isopropylmaleate + H2O in the cytosol. 3-isopropylmalate dehydratase (EC 4.2.1.33), encoded by 914136.3.1291_16.peg.
- 2-Isopropylmaleate + H2O <-> 3-Carboxy-3-hydroxy-4-methylpentanoate in the cytosol. 2-isopropylmalate hydratase (EC 4.2.1.33), encoded by 914136.3.1291_16.peg.
- (R)-2,3-Dihydroxy-3-methylbutanoate + NADP+ <-> (S)-2-Acetolactate + H+ + NADPH in the cytosol. ketol-acid reductoisomerase (2,3-dihydroxy-3-methylbutanoate) (EC 1.1.1.86), encoded by 914136.3.448.peg.
- (S)-2-Acetolactate <-> 2-Oxo-3-hydroxyisovalerate in the cytosol. (S)-2-Acetolactate isomerase (EC 5.4.99.3, 1.1.1.86), encoded by 914136.3.448.peg.
- (R)-2,3-Dihydroxy-3-methylbutanoate + NADP+ <-> 2-Oxo-3-hydroxyisovalerate + H+ + NADPH in the cytosol. ketol-acid reductoisomerase (2,3-dihydroxy-3-methylbutanoate) (EC 1.1.1.86), encoded by 914136.3.448.peg.

Genes: AMCSP08_RS06610, 914136.3.1295.peg, 914136.3.446_6.peg, 914136.3.447_7.peg, AMCSP08_RS06605, AMCSP08_RS06600, 914136.3.448.peg, 914136.3.2205.peg, 914136.3.826_18.peg, 914136.3.1293.peg, 914136.3.1294.peg, 914136.3.1291_16.peg